One subsystem of AGORA2 Enterococcus faecalis UAA907, a genome-scale metabolic model of Enterococcus faecalis UAA907, version 2.01: 10 reactions and 11 genes.

reaction | equation | compartment | EC | gene rule | PMID
1,4-beta-D-Glucan glucohydrolase | cellobiose + H2O => 2 D-glucose | cytosol | 3.2.1.21 | SCS_RS09490 or SCS_RS11265 or SCS_RS09515 or SCS_RS07760 | -
beta-glucosidase (methyl-alpha-D-glucoside) | H2O + alpha-Methyl-D-glucoside <=> D-glucose + methanol | cytosol | 3.2.1.21 | SCS_RS07760 or SCS_RS09490 or SCS_RS11265 or SCS_RS09515 | -
beta-glucosidase | H2O + beta-Methylglucoside <=> D-glucose + methanol | cytosol | 3.2.1.21 | SCS_RS07760 or SCS_RS09490 or SCS_RS09515 or SCS_RS11265 | -
Maltose phosphorylase | Maltose + phosphate <=> beta D-Glucose 1-phosphate + D-glucose | cytosol | 2.4.1.8 | SCS_RS07150 and unknown gene | -
alpha,alpha-Trehalose:orthophosphate beta-D-glucosyltransferase | phosphate + Trehalose <=> beta D-Glucose 1-phosphate + D-glucose | cytosol | 2.4.1.64 | SCS_RS07150 and unknown gene | -
beta-fructofuranosidase | H2O + Sucrose 6-phosphate => D-Fructose + D-Glucose 6-phosphate | cytosol | 3.2.1.26 | - | -
trehalose 6-phosphate:phosphate b-D-glucosyltransferase | phosphate + alpha,alpha-Trehalose 6-phosphate <=> D-Glucose 1-phosphate + D-Glucose 6-phosphate | cytosol | 2.4.1.216 | SCS_RS16800 | -
Alpha-Glucosidase | H2O + Maltose => 2 D-glucose | cytosol | 3.2.1.20 | SCS_RS10360 or SCS_RS12280 | -
maltose-6-phosphate hydrolase | H2O + Maltose 6-phosphate => D-Glucose 6-phosphate + D-glucose | cytosol | 3.2.1.122 | - | -
maltose O-acetyltransferase | Acetyl-CoA + Maltose <=> Acetyl-maltose + CoA | cytosol | 2.3.1.79 | SCS_RS08415 or SCS_RS15890 or SCS_RS04695 | -

Genes: SCS_RS09490, SCS_RS11265, SCS_RS09515, SCS_RS07760, SCS_RS10360, SCS_RS12280, SCS_RS08415, SCS_RS15890, SCS_RS04695, SCS_RS07150, SCS_RS16800

Subsystem: Starch and sucrose metabolism